One subsystem of iCN718 strain model 470.2929, a genome-scale metabolic model of Acinetobacter baumannii strain 470.2929: 41 reactions and 27 genes.

1. 5'-nucleotidase (AMP), EC 3.1.3.5
   AMP C10H12N5O7P + H2O → Adenosine + Phosphate  (cytosol)
   Genes: ABAYE1047 or ABAYE1886

2. Adenosine deaminase, EC 3.5.4.4
   Adenosine + H2O + H+ → Inosine + Ammonium  (cytosol)
   Genes: ABAYE2601 or ABAYE3101

3. 5'-nucleotidase (dAMP), EC 3.1.3.5, 3.1.3.89
   DAMP C10H12N5O6P + H2O ⇌ Deoxyadenosine + Phosphate  (cytosol)
   Genes: ABAYE1047 or ABAYE1886

4. Deoxyadenosine deaminase, EC 3.5.4.4
   Deoxyadenosine + H2O + H+ ⇌ Deoxyinosine + Ammonium  (cytosol)
   Genes: ABAYE2601 or ABAYE3101

5. Nucleoside diphosphate kinase  ATPIDP, EC 2.7.4.6
   ATP C10H12N5O13P3 + IDP C10H11N4O11P2 ⇌ ADP C10H12N5O10P2 + ITP C10H11N4O14P3  (cytosol)
   Genes: ABAYE3267

6. Nucleoside triphosphate pyrophosphorylase (itp), EC 3.6.1.-, 3.6.1.8, 3.6.1.9
   H2O + ITP C10H11N4O14P3 → H+ + IMP + Diphosphate  (cytosol)
   Genes: ABAYE3179

7. 5'-nucleotidase (IMP), EC 3.1.3.5, 3.1.3.99
   H2O + IMP → Inosine + Phosphate  (cytosol)
   Genes: ABAYE1047 or ABAYE1886

8. Nucleoside-diphosphate kinase (ATP dIDP), EC 2.7.4.6
   ATP C10H12N5O13P3 + DIDP; 2'-deoxyinosine-5'-diphosphate(3-) ⇌ ADP C10H12N5O10P2 + DITP(4-)  (cytosol)
   Genes: ABAYE3267

9. Nucleoside triphosphate pyrophosphorylase (ditp), EC 3.6.1.-, 3.6.1.66
   DITP(4-) + H2O → DIMP C10H12N4O7P + H+ + Diphosphate  (cytosol)
   Genes: ABAYE3179

10. GTP diphosphokinase, EC 2.7.6.5
   ATP C10H12N5O13P3 + GTP C10H12N5O14P3 → AMP C10H12N5O7P + Guanosine 3'-diphosphate 5'-triphosphate + H+  (cytosol)
   Genes: ABAYE3181

11. Guanosine-3',5'-bis(diphosphate) 3'-diphosphatase, EC 3.1.7.2
   H2O + Guanosine 3',5'-bis(diphosphate) ⇌ GDP C10H12N5O11P2 + Diphosphate  (cytosol)
   Genes: ABAYE0310

12. Adenylate kinase, EC 2.7.4.3
   AMP C10H12N5O7P + ATP C10H12N5O13P3 ⇌ 2 ADP C10H12N5O10P2  (cytosol)
   Genes: ABAYE2767

13. Ribonucleoside-diphosphate reductase (ADP), EC 1.17.4.1
   ADP C10H12N5O10P2 + Reduced thioredoxin → DADP C10H12N5O9P2 + H2O + Oxidized thioredoxin  (cytosol)
   Genes: ABAYE3065 and ABAYE3067

14. Nucleoside-diphosphate kinase (ATP:dADP), EC 2.7.4.6
   ATP C10H12N5O13P3 + DADP C10H12N5O9P2 ⇌ ADP C10H12N5O10P2 + DATP C10H12N5O12P3  (cytosol)
   Genes: ABAYE3267

15. Guanylate kinase  GMPdATP, EC 2.7.4.8
   DATP C10H12N5O12P3 + GMP C10H12N5O8P ⇌ DADP C10H12N5O9P2 + GDP C10H12N5O11P2  (cytosol)
   Genes: ABAYE0312

16. Deoxyadenylate kinase, EC 2.7.4.11, 2.7.4.13, 2.7.4.3
   ATP C10H12N5O13P3 + DAMP C10H12N5O6P ⇌ ADP C10H12N5O10P2 + DADP C10H12N5O9P2  (cytosol)
   Genes: ABAYE2767

17. Nucleoside-diphosphate kinase (ATP:GDP), EC 2.7.4.6
   ATP C10H12N5O13P3 + GDP C10H12N5O11P2 ⇌ ADP C10H12N5O10P2 + GTP C10H12N5O14P3  (cytosol)
   Genes: ABAYE3267

18. Ribonucleoside-diphosphate reductase (GDP), EC 1.17.4.1
   GDP C10H12N5O11P2 + Reduced thioredoxin → DGDP C10H12N5O10P2 + H2O + Oxidized thioredoxin  (cytosol)
   Genes: ABAYE3065 and ABAYE3067

19. Deoxyguanylate kinase (dGMP:ATP), EC 2.7.4.12, 2.7.4.13, 2.7.4.8
   ATP C10H12N5O13P3 + DGMP C10H12N5O7P ⇌ ADP C10H12N5O10P2 + DGDP C10H12N5O10P2  (cytosol)
   Genes: ABAYE0312

20. Nucleoside-diphosphate kinase (ATP:dGDP), EC 2.7.4.6
   ATP C10H12N5O13P3 + DGDP C10H12N5O10P2 ⇌ ADP C10H12N5O10P2 + DGTP C10H12N5O13P3  (cytosol)
   Genes: ABAYE3267

21. Nucleoside triphosphate tripolyhydrolase, EC 3.1.5.1
   DGTP C10H12N5O13P3 + H2O → Deoxyguanosine + Inorganic triphosphate  (cytosol)
   Genes: ABAYE0911

22. 5'-nucleotidase (dGMP), EC 3.1.3.5, 3.1.3.89
   DGMP C10H12N5O7P + H2O ⇌ Deoxyguanosine + Phosphate  (cytosol)
   Genes: ABAYE1047 or ABAYE1886

23. Nucleoside triphosphate pyrophosphorylase (dgtp), EC 3.6.1.-, 3.6.1.19, 3.6.1.9
   DGTP C10H12N5O13P3 + H2O → DGMP C10H12N5O7P + H+ + Diphosphate  (cytosol)
   Genes: ABAYE3179

24. ADPribose diphosphatase, EC 3.6.1.13
   ADPribose C15H21N5O14P2 + H2O → AMP C10H12N5O7P + 2 H+ + Alpha-D-Ribose 5-phosphate  (cytosol)
   Genes: ABAYE3519

25. Phosphoribosylpyrophosphate synthetase, EC 2.7.6.1
   ATP C10H12N5O13P3 + Alpha-D-Ribose 5-phosphate ⇌ AMP C10H12N5O7P + H+ + 5-Phospho-alpha-D-ribose 1-diphosphate  (cytosol)
   Genes: ABAYE1789 or ABAYE2981

26. Hypoxanthine phosphoribosyltransferase (Hypoxanthine), EC 2.4.2.8
   Hypoxanthine + 5-Phospho-alpha-D-ribose 1-diphosphate → IMP + Diphosphate  (cytosol)
   Genes: ABAYE3887

27. Xanthine phosphoribosyltransferase, EC 2.4.2.22, 2.4.2.8
   5-Phospho-alpha-D-ribose 1-diphosphate + Xanthine → Diphosphate + Xanthosine 5'-phosphate  (cytosol)
   Genes: ABAYE3887

28. 5'-nucleotidase (XMP), EC 3.1.3.5
   H2O + Xanthosine 5'-phosphate → Phosphate + Xanthosine  (cytosol)
   Genes: ABAYE1047 or ABAYE1886

29. Adenine phosphoribosyltransferase, EC 2.4.2.7, 2.4.2.8
   Adenine + 5-Phospho-alpha-D-ribose 1-diphosphate ⇌ AMP C10H12N5O7P + Diphosphate  (cytosol)
   Genes: ABAYE3887

30. Ap4A hydrolase, EC 3.6.1.41
   P1,P4-Bis(5'-adenosyl) tetraphosphate + H2O → 2 ADP C10H12N5O10P2 + 2 H+  (cytosol)
   Genes: ABAYE0491

31. Hypoxanthine dehydrogenase, EC 1.17.1.4
   H2O + Hypoxanthine + NAD+ ⇌ H+ + NADH + Xanthine  (cytosol)
   Genes: ABAYE1114 and ABAYE1115

32. Xanthine dehydrogenase, EC 1.17.1.4
   H2O + NAD+ + Xanthine ⇌ H+ + NADH + Urate C5H4N4O3  (cytosol)
   Genes: ABAYE1114 and ABAYE1115

33. Guanine deaminase, EC 3.5.4.3
   Guanine + H2O + H+ ⇌ Ammonium + Xanthine  (cytosol)
   Genes: ABAYE2396 or ABAYE3885

34. Polyphosphate phosphohydrolase
   Guanosine 3,5-bis(diphosphate) + H+ + Phosphate → Guanosine 3'-diphosphate 5'-triphosphate + H2O  (cytosol)
   Genes: ABAYE3154

35. Nucleoside triphosphate pyrophosphorylase (gtp), EC 3.6.1.-, 3.6.1.8, 3.6.1.9
   GTP C10H12N5O14P3 + H2O → GMP C10H12N5O8P + H+ + Diphosphate  (cytosol)
   Genes: ABAYE3179

36. 5'-nucleotidase (GMP), EC 3.1.3.5
   GMP C10H12N5O8P + H2O → Guanosine + Phosphate  (cytosol)
   Genes: ABAYE1047 or ABAYE1886

37. Nucleoside triphosphate pyrophosphorylase (xtp), EC 3.6.1.-, 3.6.1.66
   H2O + XTP → H+ + Diphosphate + Xanthosine 5'-phosphate  (cytosol)
   Genes: ABAYE3179

38. Phosphoribosylaminoimidazole carboxylase, EC 4.1.1.21
   5-amino-1-(5-phospho-D-ribosyl)imidazole + CO2 ⇌ 5-amino-1-(5-phospho-D-ribosyl)imidazole-4-carboxylate + H+  (cytosol)
   Genes: ABAYE1027

39. ATPB
   ATP C10H12N5O13P3 → ADP C10H12N5O10P2 + Phosphate  (cytosol)
   Genes: ABAYE3296

40. ATAH_1
   Allantoate + H2O + H+ ⇌ (-)-Ureidoglycolate + Urea CH4N2O  (cytosol)
   Genes: ABAYE2292

41. Ureidoglycolate hydrolase, EC 3.5.1.116, 3.5.3.19
   H2O + 2 H+ + (-)-Ureidoglycolate → CO2 + Glyoxylate + 2 Ammonium  (cytosol)
   Genes: ABAYE0127

Subsystem: Purine metabolism